431947.7 (emmamglass/PATHGENN), a genome-scale metabolic model of Porphyromonas gingivalis ATCC 33277: subsystems with one or two reactions
The model file names no subsystems; reactions are grouped by the subsystem or pathway that their identifiers have in BiGG, VMH, KEGG or MetaCyc, so a group may be only a fragment of its pathway.
Gene identifiers with a prefix, such as pgn:PGN_1131, appear to be sequence matches in KEGG and can belong to other species.

- Apoprotein + Octanoyl-ACP <-> Protein N6-(octanoyl)lysine + H+ + ACP in the cytosol. octanoyl-[acp]:protein N6-octanoyltransferase (EC 2.3.1.181), encoded by pgn:PGN_1131.
Subsystem: Lipoic acid metabolism

- CMP-KDO + kdo2-lipid iva <-> Kdo3-lipid IVA + CMP + H+ in the cytosol. Cmp-3-Deoxy-D-Manno-Oct-2-Ulosonate:(Kdo)2-Lipid Iva 3-Deoxy-D-Manno-Oct-2-Ulosonate Transferase [(2->8) Glycosidic Bond-Forming] (EC 2.4.99.14), encoded by pgn:PGN_0544.
Subsystem: Kdo transfer to lipid IVA III (Chlamydia)

- Molybdate + 5'-O-{[({[(5aR,8R,9aR)-2-amino-4-oxo-6-sulfanyl-7-sulfido-3,5,5a,8,9a,10-hexahydro-4H-pyrano[3,2-g]pteridin-8-yl]methoxy}phosphinato)oxy]phosphinato}adenosine + H+ <-> Mo-molybdopterin + AMP + H2O in the cytosol. Adenylyl-Molybdopterin:Molybdate Molybdate Transferase (Amp-Forming) (EC 2.10.1.1), encoded by aai:AARI_04680 or iva:Isova_2221.
Subsystem: molybdenum cofactor biosynthesis

- FMNH2 + NAD <-> FMN + NADH + H+ in the cytosol. FMNH2:NAD+ oxidoreductase (EC 1.5.1.-, 1.5.1.29, 1.5.1.39), encoded by mpi:Mpet_2012 or psil:PMA3_18105.
- NADPH + FMN + H+ <-> NADP + FMNH2 in the cytosol. FMN reductase (EC 1.5.1.-, 1.5.1.29, 1.5.1.38), encoded by mpi:Mpet_2012.
Subsystem: Butirosin and neomycin biosynthesis

- L-Alanine <-> D-Alanine in the cytosol. ALAR (EC 5.1.1.1), encoded by aps:CFPG_122.
- ATP + 2 D-Alanine -> ADP + Phosphate + H+ + Ala-Ala in the cytosol. ALAALAr (EC 6.3.2.4), encoded by pgn:PGN_0760.
Subsystem: D-Alanine metabolism

- NAD + CoA + Pyruvate <-> NADH + CO2 + Acetyl-CoA in the cytosol. Pyruvate Dehydrogenase (EC 1.2.1.-, 1.2.1.M10, 1.2.4.1), encoded by pgn:PGN_0826.
Subsystem: pyruvate fermentation to acetate and lactate I

- NAD + CoA + 2-Oxoglutarate <-> NADH + CO2 + Succinyl-CoA in the cytosol. 2-Oxoglutarate dehydrogenase complex (EC 1.2.1.M9, 1.2.4.2, 1.8.1.4), encoded by pgn:PGN_0826.
Subsystem: superpathway of cytosolic glycolysis (plants), pyruvate dehydrogenase and TCA cycle

- dTDP-3-amino-3,6-dideoxy-alpha-D-galactopyranose + Acetyl-CoA -> dTDP-3-N-acetyl-alpha-D-fucosamine + CoA + H+ in the cytosol. acetyl-CoA:dTDP-3-amino-3,6-dideoxy-alpha-D-galactopyranose 3-N-acetyltransferase (EC 2.3.1.197), encoded by ag:AAS55721.
Subsystem: dTDP-3-acetamido-alpha-D-fucose biosynthesis

- Dolichyl phosphate + H+ + GDP-mannose <-> Dolichyl phosphate D-mannose + GDP in the cytosol. GDPmannose:dolichyl-phosphate O-beta-D-mannosyltransferase (EC 2.4.1.83), encoded by mag:amb1082 or pgn:PGN_1026 or pser:ABRG53_0439.
- UDP-glucose + H+ + Dolichyl phosphate <-> Dolichyl beta-D-glucosyl phosphate + UDP in the cytosol. Dolichyl-phosphate beta-glucosyltransferase (EC 2.4.1.117), encoded by lrs:PX52LOC_01946.
Subsystem: N-Glycan biosynthesis

- Phosphate + Acetyl-CoA <-> Acetylphosphate + CoA in the cytosol. Acetyl-Coa:Phosphate Acetyltransferase (EC 2.3.1.8), encoded by pgn:PGN_1179.
- ATP + Acetate <-> ADP + Acetylphosphate in the cytosol. Acetate Kinase (Ec:2.7.2.1) (EC 2.7.2.15), encoded by pgn:PGN_1178.
Subsystem: Taurine and hypotaurine metabolism

- D-Ribulose5-phosphate <-> D-Arabinose5-phosphate in the cytosol. D-Arabinose-5-Phosphate Aldose-Ketose-Isomerase (EC 5.3.1.13), encoded by pgn:PGN_2034.
Subsystem: superpathway of (Kdo)2-lipid A biosynthesis

- Perillyl alcohol + NAD <-> Perillaldehyde + NADH + H+ in the cytosol. Perillyl-alcohol:NAD+ oxidoreductase (EC 1.1.1.144), encoded by ag:AAC25032.
Subsystem: Limonene and pinene degradation

- 3-Ketolactose + H2O <-> beta-D-Glucose + 3-Keto-beta-D-galactose in the cytosol. 3-Ketolactose Hydrolase (EC 3.2.1.23), encoded by alus:STSP2_02529 or pgn:PGN_0701 or pgn:PGN_1045.
Subsystem: lactose degradation II

- H+ + H2CO3 <-> H2O + CO2 in the cytosol. Carbonic acid hydro-lyase (EC 4.2.1.1), encoded by pgn:PGN_1533 or alg:AQULUS_11450.
Subsystem: cyanate degradation

- UDP-N-acetylglucosamine + Undecaprenylphosphate <-> Undecaprenyl diphospho N-acetyl-glucosamine + UMP in the cytosol. Udp-N-Acetyl-D-Glucosamine:Undecaprenyl-Phosphate N-Acetyl-D-Glucosamine Phosphotransferase (EC 2.7.8.33), encoded by dti:Desti_2538 or pgt:PGTDC60_0386 or ffa:FFWV33_16615 or gur:Gura_3046.
Subsystem: enterobacterial common antigen biosynthesis

- Plasmenylethanolamine + H2O <-> Aminoethanol + 2-Acyl-1-(1-alkenyl)-sn-glycero-3-phosphate + H+ in the cytosol. R07385 (EC 3.1.4.4), encoded by ttk:TST_1134.
Subsystem: Ether lipid metabolism

- Acrylamide + H2O -> Acrylate + NH3 in the cytosol. Acrylamidase (EC 3.5.1.4), encoded by vei:Veis_0353 or lagg:B0E33_10030.
Subsystem: Styrene degradation

- Indole-3-acetamide + H2O -> Indoleacetate + NH3 in the cytosol. Indole Acetamide Hydrolase (EC 3.5.1.4), encoded by vei:Veis_0353 or lagg:B0E33_10030.
- L-Tryptophan + H2O <-> indol + NH3 + Pyruvate in the cytosol. L-Tryptophan Indole-Lyase (Deaminating; Pyruvate-Forming) (EC 4.1.99.1), encoded by pgi:PG_1401.
Subsystem: Tryptophan metabolism

- Cephalosporin C + H2O <-> Deacetylcephalosporin C + Acetate + H+ in the cytosol. Cephalosporin-C acetylhdrolase (EC 3.1.1.41), encoded by sgy:Sgly_0270.
Subsystem: Penicillin and cephalosporin biosynthesis

- R-S-Cysteinylglycine + H2O <-> R-S-Alanine + Glycine in the cytosol. Cytosol Aminopeptidase (EC 3.4.11.1, 3.4.11.2, 3.4.11.23), encoded by nco:AAW31_09975 or pgn:PGN_1434 or pgn:PGN_0250 or pah:Poras_1690.
- Cys-Gly + H2O <-> Glycine + L-Cysteine in the cytosol. L-cysteinylglycine dipeptidase (EC 3.4.11.1, 3.4.11.2, 3.4.11.23), encoded by nco:AAW31_09975 or pgn:PGN_1434 or pgn:PGN_0250 or pah:Poras_1690.
Subsystem: Glutathione metabolism

- 5-Hydroxyferuloyl-CoA + S-Adenosyl-L-methionine <-> Sinapoyl-CoA + S-Adenosyl-homocysteine + H+ in the cytosol. S-Adenosyl-L-Methionine:Caffeoyl-Coa 3-O-Methyltransferase (EC 2.1.1.104), encoded by pgn:PGN_0387.
Subsystem: Phenylpropanoid biosynthesis

- (+)-chiro-inositol + NAD <-> (2R,3R,4S,5S,6R)-2,3,4,5,6-pentahydroxycyclohexanone + NADH + H+ in the cytosol. D-Chiro-Inositol:Nad+ Oxidoreductase (EC 1.1.1.18, 1.1.1.369), encoded by bsau:DWV08_14330 or saci:Sinac_5086 or lpb:SH83_14945.
Subsystem: Inositol phosphate metabolism

- Aminofructose 6-phosphate + ribose-5-phosphate <-> Iminoerythrose 4-phosphate + Sedoheptulose7-phosphate in the cytosol. 1-deoxy-1-imino-D-erythrose 4-phosphate synthase (EC 2.2.1.1), encoded by pgn:PGN_1689.
- AminoDHS -> AHBA + H2O + H+ in the cytosol. rxn04448 (EC 4.2.1.144), encoded by chk:D4L85_19495.
Subsystem: Biosynthesis of ansamycins

- D-fructose-6-phosphate + Glyceraldehyde3-phosphate <-> D-Xylulose5-phosphate + D-Erythrose4-phosphate in the cytosol. Transketolase, Putative (EC 2.2.1.1), encoded by pgn:PGN_1689.
- Glycerone-phosphate + D-Erythrose4-phosphate <-> Sedoheptulose 1,7-bisphosphate in the cytosol. Sedoheptulose 1,7-Bisphosphate D-Glyceraldehyde-3-Phosphate-Lyase (EC 4.1.2.-, 4.1.2.13), encoded by pgn:PGN_1695.
Subsystem: Carbon fixation in photosynthetic organisms

- 3-Oxostearoyl-CoA + NADPH + H+ <-> 3-Hydroxystearoyl-CoA + NADP in the cytosol. rxn07573 (EC 1.1.1.-), encoded by pgi:PG_1239 or pcre:NCTC12858_00467.
Subsystem: Biosynthesis of unsaturated fatty acids

- Ethyne + H2O + ATP + H+ + Reducedferredoxin <-> Ethylene + ADP + Phosphate + Oxidizedferredoxin in the cytosol. Reduced Ferredoxin:Acetylene Oxidoreductase (Atp-Hydrolysing) (EC 1.18.6.1), encoded by mae:Maeo_0506 or rto:RTO_03610.
Subsystem: Chloroalkane and chloroalkene degradation

- L-Gulonolactone + H2O <-> Gulonate + H+ in the cytosol. L-Gulono-1,4-lactone lactonohydrolase (EC 3.1.1.17, 3.1.1.25), encoded by psl:Psta_4204.
Subsystem: Ascorbate and aldarate metabolism

- 2-Oxepanone + H2O -> 6-Hydroxyhexanoate + H+ in the cytosol. epsilon-Caprolactone lactonohydrolase (EC 3.1.1.-, 3.1.1.17), encoded by psl:Psta_4204.
Subsystem: Caprolactam degradation

- 4-Carboxymuconolactone + H+ -> 3-oxoadipate-enol-lactone + CO2 in the cytosol. 4-Carboxymuconolactone carboxy-lyase (EC 4.1.1.44), encoded by vbc:C5Q97_18630.
- NADPH + H+ + Acetoacetyl-CoA <-> NADP + (S)-3-Hydroxybutyryl-CoA in the cytosol. (S)-3-Hydroxybutanoyl-CoA:NADP+ oxidoreductase (EC 1.1.1.157), encoded by pgn:PGN_1176.
Subsystem: Benzoate degradation

- dTDP-3-oxo-4,6-dideoxy-D-glucose + L-Glutamate <-> dTDP-3-amino-3,4,6-trideoxy-D-glucose + 2-Oxoglutarate in the cytosol. Dtdp-3-Amino-3,4,6-Trideoxy-D-Glucose:2-Oxoglutarate Aminotransferase (EC 2.6.1.-), encoded by ag:AAC68680.
Subsystem: Polyketide sugar unit biosynthesis

- GM2 + H2O <-> N-Acetyl-beta-D-galactosamine + GM3 in the cytosol. N-Acetyl-D-galactosaminyl-(N-acetylneuraminyl)-D-galactosyl-D- glucosylceramide N-acetylhexosaminohydrolase (EC 3.2.1.52), encoded by gdj:Gdia_1396 or pgn:PGN_0039.
Subsystem: Glycosphingolipid biosynthesis - ganglio series

- 3-Hydroxybutanoyl-CoA + NADP <-> Acetoacetyl-CoA + NADPH + H+ in the cytosol. (S)-3-Hydroxybutanoyl-CoA:NADP+ oxidoreductase (EC 1.1.1.157, 1.1.1.36), encoded by pgn:PGN_1176.
Subsystem: acetyl-CoA fermentation to butanoate II

- O-Acetyl-L-serine + Selenide <-> Selenocysteine + Acetate in the cytosol. O3-Acetyl-L-serine acetate-lyase (adding hydrogen sulfide) (EC 2.5.1.47), encoded by pfla:Pflav_073950.
Subsystem: superpathway of seleno-compound metabolism

- Glu-tRNA(Gln) + H2O + ATP + L-Glutamine <-> Gln-tRNA(Gln) + ADP + Phosphate + L-Glutamate + H+ in the cytosol. Glu-Trna(Gln):L-Glutamine Amido-Ligase(Adp-Forming) (EC 6.3.5.7), encoded by msi:Msm_0335.
Subsystem: Aminoacyl-tRNA biosynthesis

- H2O + H+ + 5-Methylthioadenosine <-> 5'-Deoxy-5'-methylthioinosine + NH3 in the cytosol. S-Methyl-5'-Thioadenosine Amidohydrolase (EC 3.5.4.31), encoded by pgn:PGN_1411.
Subsystem: S-methyl-5'-thioadenosine degradation III

- 5-Fluoromuconolactone + H2O <-> F- + 2 H+ + Maleylacetate in the cytosol. 5-fluoromuconolactone lactonohydrolase (EC 3.1.1.45), encoded by thc:TCCBUS3UF1_17280.
- 4-Fluoromuconolactone + H2O <-> 2 H+ + F- + Maleylacetate in the cytosol. 4-fluoromuconolactone lactonohydrolase (EC 3.1.1.45), encoded by thc:TCCBUS3UF1_17280.
Subsystem: Fluorobenzoate degradation

- 2 Fe2+ [extracellular] <-> 2 Fe2+ [cytosol]. RXN-9458.ce, no gene assigned.
Subsystem: iron reduction and absorption

- Acetyl-CoA + (S)-5-Amino-3-oxohexanoate <-> 3-Aminobutanoyl-CoA + Acetoacetate in the cytosol. R125-RXN (EC 2.3.1.247), no gene assigned.
Subsystem: L-lysine fermentation to acetate and butanoate

- Isobutyryl-CoA + 9 NADPH + 8 H+ + 2 Malonyl-acyl-carrierprotein- <-> (E)-8-methyl-6-nonenoate + 5 H2O + 9 NADP + CoA + 2 ACP in the cytosol. rxn41088_c, no gene assigned.
- 3 H2O + H+ + Isobutyryl-CoA + 2 Malonyl-acyl-carrierprotein- <-> 4 O2 + CoA + 2 ACP + (E)-8-methyl-6-nonenoate in the cytosol. RXN-8926, no gene assigned.
Subsystem: capsaicin biosynthesis

- Pyruvate + H+ + 2-Oxobutyrate <-> 2-Aceto-2-hydroxybutanoate + CO2 in the cytosol. Pyruvate:2-Oxobutanoate Acetaldehydetransferase (Decarboxylating) (EC 2.2.1.6), no gene assigned.
Subsystem: Valine, leucine and isoleucine biosynthesis

- H2O + ATP + 7 H+ + N2 + 6 Reduced-flavodoxins <-> ADP + Phosphate + 2 NH3 + 6 Oxidized-flavodoxins in the cytosol. Reduced Flavodoxin:Dinitrogen Oxidoreductase (Atp-Hydrolysing) (EC 1.19.6.1), no gene assigned.
Subsystem: nitrogen fixation II (flavodoxin)

- UDP-glucose + FRUCTOSE <-> UDP + Sucrose in the cytosol. Sucrose-Udp Glucosyltransferase (EC 2.4.1.13), no gene assigned.
Subsystem: sucrose degradation II (sucrose synthase)

- 2 NO <-> O2 + N2 in the cytosol. R09996, no gene assigned.
Subsystem: nitrite-dependent anaerobic methane oxidation

- 2 Oxidized-ferredoxins + 5-Methyltetrahydrofolate <-> 2 Reduced-ferredoxins + 2 H+ + 5-10-Methylenetetrahydrofolate in the cytosol. 5-Methyltetrahydrofolate:Ferredoxin Oxidoreductase (EC 1.5.7.1), no gene assigned.
Subsystem: reductive acetyl coenzyme A pathway I (homoacetogenic bacteria)

- H+ + 3-Methyl-2-oxobutanoate -> CO2 + 2-methylpropionaldehyde in the cytosol. RXN-7643 (EC 4.1.1.1, 4.1.1.72), no gene assigned.
Subsystem: L-valine degradation II

- NAD + 2 H2 + 2 Oxidized-ferredoxins <-> NADH + 3 H+ + 2 Reduced-ferredoxins in the cytosol. bifurcating [FeFe] hydrogenase (EC 1.12.1.4), no gene assigned.
Subsystem: hydrogen production I

- CoA + 3-Methyl-2-oxobutanoate + 2 Oxidized-ferredoxins <-> CO2 + H+ + Isobutyryl-CoA + 2 Reduced-ferredoxins in the cytosol. rxn43888_c, no gene assigned.
Subsystem: L-valine degradation III (oxidative Stickland reaction)

- D-Glucose [extracellular] + H+ [extracellular] <-> D-Glucose [cytosol] + H+ [cytosol]. D-glucose transport in via proton symport, no gene assigned.
Subsystem: 1,3-propanediol biosynthesis (engineered)